Escherichia_coli_str_K_12_substr_MG1655.mat&Lactobacillus_plantarum_JDM1.mat (Aruldoss-Immanuel/Community_model): Transport, extracellular (part 4 of 4)
Organism: Escherichia coli
413 reactions and 408 genes.

304. Glycyl-L-proline transport via ABC system (GLYPROabc_org2)
   ATP [unknownCompartment2] + Glycylproline [unknownCompartment4] + H2O [unknownCompartment2] → ADP [unknownCompartment2] + Glycylproline [unknownCompartment2] + H+ [unknownCompartment2] + phosphate [unknownCompartment2]
   Genes: 644042.15.peg.1093_org2 or 644042.15.peg.17_org2 or 644042.15.peg.659_org2 or 644042.15.peg.1090_org2 or 644042.15.peg.186_org2 or 644042.15.peg.187_org2 or 644042.15.peg.97_org2 or 644042.15.peg.3045_org2 or 644042.15.peg.1094_org2 or 644042.15.peg.1092_org2

305. Glycyl-L-tyrosine transport via ABC system (GLYTYRabc_org2)
   ATP [unknownCompartment2] + Glycyl-L-tyrosine [unknownCompartment4] + H2O [unknownCompartment2] → ADP [unknownCompartment2] + Glycyl-L-tyrosine [unknownCompartment2] + H+ [unknownCompartment2] + phosphate [unknownCompartment2]
   Genes: 644042.15.peg.1093_org2 or 644042.15.peg.17_org2 or 644042.15.peg.659_org2 or 644042.15.peg.1090_org2 or 644042.15.peg.186_org2 or 644042.15.peg.187_org2 or 644042.15.peg.97_org2 or 644042.15.peg.3045_org2 or 644042.15.peg.1094_org2 or 644042.15.peg.1092_org2

306. Glycine Reversible Transport via Proton Symport (GLYt2r_org2)
   Glycine [unknownCompartment4] + H+ [unknownCompartment4] ⇌ Glycine [unknownCompartment2] + H+ [unknownCompartment2]
   Genes: 644042.15.peg.1566_org2 or 644042.15.peg.2772_org2 or 644042.15.peg.1924_org2

307. Transport of Guanine (GUAt_org2)
   Guanine [unknownCompartment4] ⇌ Guanine [unknownCompartment2]

308. H2O Transport via Diffusion (H2Ot_org2)
   H2O [unknownCompartment4] ⇌ H2O [unknownCompartment2]

309. Fatty Acid Transport via Diffusion (HDCAtr_org2)
   Hexadecanoate (n-C16:0) [unknownCompartment4] ⇌ Hexadecanoate (n-C16:0) [unknownCompartment2]

310. Mercury (Hg+2) ABC transporter (HG2abc_org2)
   ATP [unknownCompartment2] + H2O [unknownCompartment2] + Hg2+ [unknownCompartment2] → ADP [unknownCompartment2] + H+ [unknownCompartment2] + Hg2+ [unknownCompartment4] + phosphate [unknownCompartment2]
   Genes: 644042.15.peg.2792_org2 or 644042.15.peg.2519_org2

311. L-histidine reversible transport via proton symport (HISt2r_org2)
   H+ [unknownCompartment4] + L-histidine [unknownCompartment4] ⇌ H+ [unknownCompartment2] + L-histidine [unknownCompartment2]

312. Hypoxanthine Transport (HYXNt_org2)
   Hypoxanthine [unknownCompartment4] ⇌ Hypoxanthine [unknownCompartment2]
   Genes: 644042.15.peg.720_org2 or 644042.15.peg.2245_org2

313. L-isoleucine transport via ABC system (ILEabc_org2)
   ATP [unknownCompartment2] + H2O [unknownCompartment2] + L-isoleucine [unknownCompartment4] → ADP [unknownCompartment2] + H+ [unknownCompartment2] + L-isoleucine [unknownCompartment2] + phosphate [unknownCompartment2]
   Genes: 644042.15.peg.2468_org2 or 644042.15.peg.2466_org2 or 644042.15.peg.2467_org2 or 644042.15.peg.2469_org2

314. L-isoleucine reversible transport via proton symport (ILEt2r_org2)
   H+ [unknownCompartment4] + L-isoleucine [unknownCompartment4] ⇌ H+ [unknownCompartment2] + L-isoleucine [unknownCompartment2]
   Genes: 644042.15.peg.1897_org2 or 644042.15.peg.347_org2 or 644042.15.peg.2859_org2

315. Indole-3-acetate transport in via proton symport reversible (IND3ACt2r_org2)
   H+ [unknownCompartment4] + indole-3-acetate [unknownCompartment4] ⇌ H+ [unknownCompartment2] + indole-3-acetate [unknownCompartment2]

316. lactose transport via ABC system (import) (LCTSabc_org2)
   ATP [unknownCompartment2] + H2O [unknownCompartment2] + Lactose [unknownCompartment4] → ADP [unknownCompartment2] + H+ [unknownCompartment2] + Lactose [unknownCompartment2] + phosphate [unknownCompartment2]

317. L-leucine transport via ABC system (LEUabc_org2)
   ATP [unknownCompartment2] + H2O [unknownCompartment2] + L-leucine [unknownCompartment4] → ADP [unknownCompartment2] + H+ [unknownCompartment2] + L-leucine [unknownCompartment2] + phosphate [unknownCompartment2]
   Genes: 644042.15.peg.2470_org2 or 644042.15.peg.2468_org2 or 644042.15.peg.2466_org2 or 644042.15.peg.2467_org2 or 644042.15.peg.2469_org2

318. L-leucine reversible transport via proton symport (LEUt2r_org2)
   H+ [unknownCompartment4] + L-leucine [unknownCompartment4] ⇌ H+ [unknownCompartment2] + L-leucine [unknownCompartment2]
   Genes: 644042.15.peg.1897_org2 or 644042.15.peg.347_org2 or 644042.15.peg.2859_org2

319. L-Lactate Reversible Transport via Proton Symport (L_LACt2r_org2)
   H+ [unknownCompartment4] + (S)-lactate [unknownCompartment4] ⇌ H+ [unknownCompartment2] + (S)-lactate [unknownCompartment2]
   Genes: 644042.15.peg.1569_org2

320. na1[c]/malate symporter (MALNAt_org2)
   (S)-malate(2-) [unknownCompartment4] + Sodium [unknownCompartment4] ⇌ (S)-malate(2-) [unknownCompartment2] + Sodium [unknownCompartment2]
   Genes: 644042.15.peg.914_org2

321. maltohexaose transport via ABC system (MALTHXabc_org2)
   ATP [unknownCompartment2] + H2O [unknownCompartment2] + Maltohexaose [unknownCompartment4] → ADP [unknownCompartment2] + H+ [unknownCompartment2] + Maltohexaose [unknownCompartment2] + phosphate [unknownCompartment2]
   Genes: 644042.15.peg.169_org2 or 644042.15.peg.164_org2 or 644042.15.peg.165_org2 or 644042.15.peg.166_org2

322. Maltotriose transport via ABC system (MALTTRabc_org2)
   ATP [unknownCompartment2] + H2O [unknownCompartment2] + maltotriose [unknownCompartment4] → ADP [unknownCompartment2] + H+ [unknownCompartment2] + maltotriose [unknownCompartment2] + phosphate [unknownCompartment2]
   Genes: 644042.15.peg.165_org2 and 644042.15.peg.164_org2 and 644042.15.peg.169_org2 and 644042.15.peg.166_org2

323. maltose transport via ABC system (MALTabc_org2)
   ATP [unknownCompartment2] + H2O [unknownCompartment2] + Maltose [unknownCompartment4] → ADP [unknownCompartment2] + H+ [unknownCompartment2] + Maltose [unknownCompartment2] + phosphate [unknownCompartment2]
   Genes: 644042.15.peg.169_org2 or (644042.15.peg.165_org2 and 644042.15.peg.164_org2 and 644042.15.peg.166_org2) or 644042.15.peg.3001_org2 or (644042.15.peg.3008_org2 and 644042.15.peg.3007_org2 and 644042.15.peg.3009_org2)

324. maltose transport via PEP:Pyr PTS (MALTpts_org2)
   Maltose [unknownCompartment4] + Phosphoenolpyruvate [unknownCompartment2] → Maltose 6-phosphate [unknownCompartment2] + pyruvate [unknownCompartment2]
   Genes: 644042.15.peg.1100_org2 and (644042.15.peg.2985_org2 or 644042.15.peg.2989_org2 or 644042.15.peg.749_org2) and (644042.15.peg.2985_org2 or 644042.15.peg.2989_org2 or 644042.15.peg.749_org2)

325. L malate transport in via proton symport (MALt2_org2)
   H+ [unknownCompartment4] + (S)-malate(2-) [unknownCompartment4] → H+ [unknownCompartment2] + (S)-malate(2-) [unknownCompartment2]
   Genes: 644042.15.peg.914_org2

326. mannotriose transport via ABC transporter (MANTRabc_org2)
   ATP [unknownCompartment2] + H2O [unknownCompartment2] + mannotriose (beta-1,4) [unknownCompartment4] → ADP [unknownCompartment2] + H+ [unknownCompartment2] + mannotriose (beta-1,4) [unknownCompartment2] + phosphate [unknownCompartment2]

327. mannose transport via ABC transporter (MANabc_org2)
   ATP [unknownCompartment2] + H2O [unknownCompartment2] + D-Mannose [unknownCompartment4] → ADP [unknownCompartment2] + H+ [unknownCompartment2] + D-Mannose [unknownCompartment2] + phosphate [unknownCompartment2]

328. D-mannose transport via PEP:Pyr PTS (MANpts_org2)
   D-Mannose [unknownCompartment4] + Phosphoenolpyruvate [unknownCompartment2] → D-Mannose 6-phosphate [unknownCompartment2] + pyruvate [unknownCompartment2]
   Genes: 644042.15.peg.2192_org2 or 644042.15.peg.531_org2 or ((644042.15.peg.529_org2 or 644042.15.peg.535_org2) and 644042.15.peg.1100_org2 and 644042.15.peg.530_org2 and (644042.15.peg.534_org2 or 644042.15.peg.529_org2))

329. melibiose transport via ABC system (import) (MELIBabc_org2)
   ATP [unknownCompartment2] + H2O [unknownCompartment2] + Melibiose [unknownCompartment4] → ADP [unknownCompartment2] + H+ [unknownCompartment2] + Melibiose [unknownCompartment2] + phosphate [unknownCompartment2]

330. L-methionyl-L-alanine transport via ABC system (METALAabc_org2)
   ATP [unknownCompartment2] + H2O [unknownCompartment2] + L-methionyl-L-alanine [unknownCompartment4] → ADP [unknownCompartment2] + H+ [unknownCompartment2] + L-methionyl-L-alanine [unknownCompartment2] + phosphate [unknownCompartment2]
   Genes: 644042.15.peg.1093_org2 or 644042.15.peg.17_org2 or 644042.15.peg.659_org2 or 644042.15.peg.1090_org2 or 644042.15.peg.186_org2 or 644042.15.peg.187_org2 or 644042.15.peg.97_org2 or 644042.15.peg.3045_org2 or 644042.15.peg.1094_org2 or 644042.15.peg.1092_org2

331. D-methionine transport via ABC system (METDabc_org2)
   ATP [unknownCompartment2] + H2O [unknownCompartment2] + D-Methionine [unknownCompartment4] → ADP [unknownCompartment2] + H+ [unknownCompartment2] + D-Methionine [unknownCompartment2] + phosphate [unknownCompartment2]
   Genes: (644042.15.peg.302_org2 or 644042.15.peg.1504_org2 or 644042.15.peg.2018_org2) and (644042.15.peg.2019_org2 or 644042.15.peg.1503_org2 or 644042.15.peg.304_org2)

332. L-methionine S-oxide transport via ABC system (METSOX1abc_org2)
   ATP [unknownCompartment2] + H2O [unknownCompartment2] + L-Methionine Sulfoxide [unknownCompartment4] → ADP [unknownCompartment2] + H+ [unknownCompartment2] + L-Methionine Sulfoxide [unknownCompartment2] + phosphate [unknownCompartment2]
   Genes: (644042.15.peg.302_org2 or 644042.15.peg.1504_org2 or 644042.15.peg.2018_org2) and (644042.15.peg.2019_org2 or 644042.15.peg.1503_org2 or 644042.15.peg.304_org2)

333. L-methionine-S-oxide reductase, reversible (METSOXR1r_org2)
   L-Methionine Sulfoxide + Reduced thioredoxin ⇌ H2O + L-methionine + Oxidized thioredoxin  (unknownCompartment2)
   Genes: 644042.15.peg.1711_org2 or 644042.15.peg.1586_org2 or 644042.15.peg.1155_org2

334. L-methionine R-oxide transport via ABC system (METSOX2abc_org2)
   ATP [unknownCompartment2] + H2O [unknownCompartment2] + L-methionine-R-sulfoxide [unknownCompartment4] → ADP [unknownCompartment2] + H+ [unknownCompartment2] + L-methionine-R-sulfoxide [unknownCompartment2] + phosphate [unknownCompartment2]
   Genes: (644042.15.peg.302_org2 or 644042.15.peg.1504_org2 or 644042.15.peg.2018_org2) and (644042.15.peg.2019_org2 or 644042.15.peg.1503_org2 or 644042.15.peg.304_org2)

335. L-methionine transport via ABC system (METabc_org2)
   ATP [unknownCompartment2] + H2O [unknownCompartment2] + L-methionine [unknownCompartment4] → ADP [unknownCompartment2] + H+ [unknownCompartment2] + L-methionine [unknownCompartment2] + phosphate [unknownCompartment2]
   Genes: (644042.15.peg.302_org2 or 644042.15.peg.1504_org2 or 644042.15.peg.2018_org2) and (644042.15.peg.2019_org2 or 644042.15.peg.1503_org2 or 644042.15.peg.304_org2)

336. Menaquinone secretion (menaquinone 7) (MK7te_org2)
   Menaquinone 7 [unknownCompartment4] → Menaquinone 7 [unknownCompartment2]

337. mannitol transport via PEP:Pyr PTS (MNLpts_org2)
   D-Mannitol [unknownCompartment4] + Phosphoenolpyruvate [unknownCompartment2] → D-Mannitol 1-phosphate [unknownCompartment2] + pyruvate [unknownCompartment2]
   Genes: 644042.15.peg.216_org2 and 644042.15.peg.1100_org2 and 644042.15.peg.214_org2 and 644042.15.peg.214_org2

338. manganese transport via ABC system (MNabc_org2)
   ATP [unknownCompartment2] + H2O [unknownCompartment2] + Mn2+ [unknownCompartment4] → ADP [unknownCompartment2] + H+ [unknownCompartment2] + Mn2+ [unknownCompartment2] + phosphate [unknownCompartment2]
   Genes: 644042.15.peg.921_org2 and 644042.15.peg.923_org2 and 644042.15.peg.922_org2

339. manganese transport in via proton symport (MNt2_org2)
   H+ [unknownCompartment4] + Mn2+ [unknownCompartment4] → H+ [unknownCompartment2] + Mn2+ [unknownCompartment2]
   Genes: 644042.15.peg.242_org2 or 644042.15.peg.1118_org2 or 644042.15.peg.2477_org2

340. Transport of Thf, Extracellular (MTHFTe_org2)
   5-Methyltetrahydrofolate [unknownCompartment2] → 5-Methyltetrahydrofolate [unknownCompartment4]

341. Nicotinic acid transport by proton symport reversible (NACt2r_org2)
   H+ [unknownCompartment2] + Nicotinate [unknownCompartment2] ⇌ H+ [unknownCompartment4] + Nicotinate [unknownCompartment4]

342. sodium transport out via proton antiport (NAt3_org2)
   H+ [unknownCompartment4] + Sodium [unknownCompartment2] → H+ [unknownCompartment2] + Sodium [unknownCompartment4]
   Genes: 644042.15.peg.689_org2 or 644042.15.peg.2162_org2 or 644042.15.peg.689_org2 or 644042.15.peg.2162_org2

343. Transport of Ammonium ion (NH4tb_org2)
   Ammonium [unknownCompartment4] ⇌ Ammonium [unknownCompartment2]
   Genes: 644042.15.peg.314_org2

344. NMN permease (NMNP_org2)
   NMN [unknownCompartment4] → NMN [unknownCompartment2]
   Genes: 644042.15.peg.463_org2

345. nitrate transport in via proton symport (NO3t2_org2)
   H+ [unknownCompartment4] + Nitrate [unknownCompartment4] → H+ [unknownCompartment2] + Nitrate [unknownCompartment2]
   Genes: 644042.15.peg.1267_org2

346. O2 Transport (Diffusion) (O2t_org2)
   O2 [unknownCompartment4] ⇌ O2 [unknownCompartment2]

347. Fatty Acid Transport via Diffusion (OCDCAtr_org2)
   octadecanoate (n-C18:0) [unknownCompartment4] ⇌ octadecanoate (n-C18:0) [unknownCompartment2]

348. Lead (Pb+2) ABC transporter (PBt_org2)
   ATP [unknownCompartment2] + H2O [unknownCompartment2] + Lead [unknownCompartment2] → ADP [unknownCompartment2] + H+ [unknownCompartment2] + Lead [unknownCompartment4] + phosphate [unknownCompartment2]
   Genes: 644042.15.peg.2792_org2 or 644042.15.peg.2519_org2

349. L-phenylalanine reversible transport via proton symport (PHEt2r_org2)
   H+ [unknownCompartment4] + L-phenylalanine [unknownCompartment4] ⇌ H+ [unknownCompartment2] + L-phenylalanine [unknownCompartment2]

350. phosphate transport via ABC system (PIabc_org2)
   ATP [unknownCompartment2] + H2O [unknownCompartment2] + phosphate [unknownCompartment4] → ADP [unknownCompartment2] + H+ [unknownCompartment2] + 2 phosphate [unknownCompartment2]
   Genes: (644042.15.peg.627_org2 or 644042.15.peg.628_org2) and 644042.15.peg.625_org2 and 644042.15.peg.626_org2 and (644042.15.peg.624_org2 or 644042.15.peg.614_org2)

351. Pantothenate sodium symporter (PNTOt4_org2)
   Sodium [unknownCompartment4] + (R)-Pantothenate [unknownCompartment4] → Sodium [unknownCompartment2] + (R)-Pantothenate [unknownCompartment2]

352. L-proline transport via ABC system (PROabc_org2)
   ATP [unknownCompartment2] + H2O [unknownCompartment2] + L-proline [unknownCompartment4] → ADP [unknownCompartment2] + H+ [unknownCompartment2] + phosphate [unknownCompartment2] + L-proline [unknownCompartment2]
   Genes: 644042.15.peg.331_org2 or 644042.15.peg.330_org2

353. Putrescine-ABC transport (PTRCabc_org2)
   ATP [unknownCompartment2] + H2O [unknownCompartment2] + Putrescine [unknownCompartment4] → ADP [unknownCompartment2] + H+ [unknownCompartment2] + phosphate [unknownCompartment2] + Putrescine [unknownCompartment2]
   Genes: 644042.15.peg.282_org2 and 644042.15.peg.280_org2 and 644042.15.peg.281_org2 and 644042.15.peg.279_org2

354. Transport of Pyridoxamine via Diffusion (PYDAMtr_org2)
   Pyridoxamine [unknownCompartment4] ⇌ Pyridoxamine [unknownCompartment2]

355. Transport of Pyridoxal (PYDXtr_org2)
   Pyridoxal [unknownCompartment4] ⇌ Pyridoxal [unknownCompartment2]

356. raffinose transport via ABC system (import) (RAFFabc_org2)
   ATP [unknownCompartment2] + H2O [unknownCompartment2] + Raffinose [unknownCompartment4] → ADP [unknownCompartment2] + H+ [unknownCompartment2] + phosphate [unknownCompartment2] + Raffinose [unknownCompartment2]

357. riboflavin transport in via proton symport reversible (RIBFLVt2r_org2)
   H+ [unknownCompartment4] + Riboflavin [unknownCompartment4] ⇌ H+ [unknownCompartment2] + Riboflavin [unknownCompartment2]
   Genes: 644042.15.peg.1630_org2

358. salicin transport via PEP:Pyr PTS (SALCpts_org2)
   Phosphoenolpyruvate [unknownCompartment2] + Salicin [unknownCompartment4] → pyruvate [unknownCompartment2] + Salicin 6-phosphate [unknownCompartment2]
   Genes: (644042.15.peg.2902_org2 or 644042.15.peg.2915_org2 or 644042.15.peg.769_org2 or 644042.15.peg.751_org2 or 644042.15.peg.2678_org2) and 644042.15.peg.1100_org2 and (644042.15.peg.2902_org2 or 644042.15.peg.2915_org2 or 644042.15.peg.769_org2 or 644042.15.peg.751_org2 or 644042.15.peg.2678_org2) and (644042.15.peg.2902_org2 or 644042.15.peg.2915_org2 or 644042.15.peg.769_org2 or 644042.15.peg.751_org2 or 644042.15.peg.2678_org2)

359. D sorbitol transport via PEPPyr PTS (SBTpts_org2)
   Phosphoenolpyruvate [unknownCompartment2] + D-glucitol [unknownCompartment4] → pyruvate [unknownCompartment2] + D-Sorbitol 6-phosphate [unknownCompartment2]
   Genes: 644042.15.peg.1100_org2 and 644042.15.peg.3016_org2 and 644042.15.peg.3017_org2 and 644042.15.peg.3018_org2

360. L-serine reversible transport via proton symport (SERt2r_org2)
   H+ [unknownCompartment4] + L-serine [unknownCompartment4] ⇌ H+ [unknownCompartment2] + L-serine [unknownCompartment2]
   Genes: 644042.15.peg.1566_org2 or 644042.15.peg.2772_org2 or 644042.15.peg.1924_org2 or 644042.15.peg.337_org2 or 644042.15.peg.412_org2

361. Siroheme transport via ABC system (SHEMEabc_org2)
   ATP [unknownCompartment2] + H2O [unknownCompartment2] + Siroheme [unknownCompartment4] → ADP [unknownCompartment2] + H+ [unknownCompartment2] + phosphate [unknownCompartment2] + Siroheme [unknownCompartment2]

362. sulfate transport in via proton symport (SO4t2_org2)
   H+ [unknownCompartment4] + sulfate [unknownCompartment4] ⇌ H+ [unknownCompartment2] + sulfate [unknownCompartment2]

363. spermidine transport via ABC system (SPMDabc_org2)
   ATP [unknownCompartment2] + H2O [unknownCompartment2] + Spermidine [unknownCompartment4] → ADP [unknownCompartment2] + H+ [unknownCompartment2] + phosphate [unknownCompartment2] + Spermidine [unknownCompartment2]
   Genes: 644042.15.peg.282_org2 and 644042.15.peg.280_org2 and 644042.15.peg.281_org2 and 644042.15.peg.279_org2

364. stachyose transport via ABC system (import) (STYSabc_org2)
   ATP [unknownCompartment2] + H2O [unknownCompartment2] + Stachyose [unknownCompartment4] → ADP [unknownCompartment2] + H+ [unknownCompartment2] + phosphate [unknownCompartment2] + Stachyose [unknownCompartment2]

365. succinate transport via proton symport (SUCCt2r_org2)
   H+ [unknownCompartment4] + Succinate [unknownCompartment4] ⇌ H+ [unknownCompartment2] + Succinate [unknownCompartment2]

366. sucrose transport via PEP:Pyr PTS (SUCpts_org2)
   Phosphoenolpyruvate [unknownCompartment2] + Sucrose [unknownCompartment4] → pyruvate [unknownCompartment2] + Sucrose 6-phosphate [unknownCompartment2]
   Genes: 644042.15.peg.1100_org2 and (644042.15.peg.2910_org2 or 644042.15.peg.175_org2 or 644042.15.peg.2668_org2) and (644042.15.peg.2910_org2 or 644042.15.peg.175_org2 or 644042.15.peg.2668_org2)

367. Tetrahydrofolate secretion (THFte_org2)
   5,6,7,8-Tetrahydrofolate [unknownCompartment2] → 5,6,7,8-Tetrahydrofolate [unknownCompartment4]

368. thiamine transport via ABC system (THMabc_org2)
   ATP [unknownCompartment2] + H2O [unknownCompartment2] + Thiamin [unknownCompartment4] → ADP [unknownCompartment2] + H+ [unknownCompartment2] + phosphate [unknownCompartment2] + Thiamin [unknownCompartment2]
   Genes: 644042.15.peg.201_org2 and 644042.15.peg.202_org2

369. Thiamine Transport in via Proton Antiport (THMt3_org2)
   H+ [unknownCompartment2] + Thiamin [unknownCompartment4] ⇌ H+ [unknownCompartment4] + Thiamin [unknownCompartment2]
   Genes: 644042.15.peg.2801_org2

370. L-threonine reversible transport via proton symport (THRt2r_org2)
   H+ [unknownCompartment4] + L-threonine [unknownCompartment4] ⇌ H+ [unknownCompartment2] + L-threonine [unknownCompartment2]

371. trehalose transport via PEP:Pyr PTS (TREpts_org2)
   Phosphoenolpyruvate [unknownCompartment2] + Trehalose [unknownCompartment4] → pyruvate [unknownCompartment2] + alpha,alpha-Trehalose 6-phosphate [unknownCompartment2]
   Genes: (644042.15.peg.2692_org2 or 644042.15.peg.235_org2 or 644042.15.peg.236_org2) and 644042.15.peg.1100_org2 and (644042.15.peg.2692_org2 or 644042.15.peg.235_org2 or 644042.15.peg.236_org2)

372. Tetradecanoate (Transport) (TTDCAtr_org2)
   tetradecanoate (n-C14:0) [unknownCompartment4] ⇌ tetradecanoate (n-C14:0) [unknownCompartment2]

373. L-tyrosine reversible transport via proton symport (TYRt2r_org2)
   H+ [unknownCompartment4] + L-tyrosine [unknownCompartment4] ⇌ H+ [unknownCompartment2] + L-tyrosine [unknownCompartment2]

374. uracil transport in via proton symport (URAt2_org2)
   H+ [unknownCompartment4] + uracil [unknownCompartment4] → H+ [unknownCompartment2] + uracil [unknownCompartment2]
   Genes: 644042.15.peg.2036_org2 or 644042.15.peg.2801_org2

375. L-valine transport via ABC system (VALabc_org2)
   ATP [unknownCompartment2] + H2O [unknownCompartment2] + L-valine [unknownCompartment4] → ADP [unknownCompartment2] + H+ [unknownCompartment2] + phosphate [unknownCompartment2] + L-valine [unknownCompartment2]
   Genes: 644042.15.peg.2468_org2 or 644042.15.peg.2466_org2 or 644042.15.peg.2469_org2 or 644042.15.peg.2467_org2

376. L-valine reversible transport via proton symport (VALt2r_org2)
   H+ [unknownCompartment4] + L-valine [unknownCompartment4] ⇌ H+ [unknownCompartment2] + L-valine [unknownCompartment2]
   Genes: 644042.15.peg.1897_org2 or 644042.15.peg.347_org2 or 644042.15.peg.2859_org2

377. xanthine transport in via proton symport (XANt2r_org2)
   H+ [unknownCompartment4] + Xanthine [unknownCompartment4] ⇌ H+ [unknownCompartment2] + Xanthine [unknownCompartment2]
   Genes: 644042.15.peg.2243_org2

378. D-Xylose Reversible Transport (XYLt_org2)
   aldehydo-D-xylose [unknownCompartment4] ⇌ aldehydo-D-xylose [unknownCompartment2]
   Genes: 644042.15.peg.827_org2 or 644042.15.peg.293_org2 or 644042.15.peg.828_org2 or 644042.15.peg.2941_org2

379. Active Transport (r1088_org2)
   Citrate [unknownCompartment4] + H+ [unknownCompartment4] ⇌ Citrate [unknownCompartment2] + H+ [unknownCompartment2]

380. Major Facilitator (Mfs) Tcdb:2.A.18.6.3 (r1144_org2)
   L-glutamate(1-) [unknownCompartment4] + Sodium [unknownCompartment4] → L-glutamate(1-) [unknownCompartment2] + Sodium [unknownCompartment2]
   Genes: 644042.15.peg.2337_org2

381. Major Facilitator(MFS) TCDB:2.A.1.14.6 (r2137_org2)
   Chloride [unknownCompartment4] ⇌ Chloride [unknownCompartment2]

382. Copper transport via ABC system (Cuabc_org1)
   ATP [unknownCompartment1] + Cu2+ [unknownCompartment3] + H2O [unknownCompartment1] → ADP [unknownCompartment1] + Cu2+ [unknownCompartment1] + H+ [unknownCompartment1] + phosphate [unknownCompartment1]
   Genes: 511145.12.peg.3568_org1 or 511145.12.peg.505_org1

383. Copper export via ATPase (Cut1_org1)
   ATP [unknownCompartment1] + Cu2+ [unknownCompartment1] + H2O [unknownCompartment1] → ADP [unknownCompartment1] + Cu2+ [unknownCompartment3] + H+ [unknownCompartment1] + phosphate [unknownCompartment1]
   Genes: 511145.12.peg.3568_org1 or 511145.12.peg.505_org1

384. H+/K+ Gastric/Non-Gastric P-ATPase And ABC ATPase (HKt_org1)
   ATP [unknownCompartment1] + H2O [unknownCompartment1] + potassium [unknownCompartment3] → ADP [unknownCompartment1] + H+ [unknownCompartment3] + potassium [unknownCompartment1] + phosphate [unknownCompartment1]
   Genes: 511145.12.peg.726_org1 and 511145.12.peg.727_org1 and 511145.12.peg.728_org1

385. potassium transport via uniport reversible (facilitated diffusion) (Kt1r_org1)
   potassium [unknownCompartment3] ⇌ potassium [unknownCompartment1]
   Genes: 511145.12.peg.483_org1 or 511145.12.peg.835_org1

386. potassium proton antiporter irreversible (Kt3_org1)
   H+ [unknownCompartment3] + potassium [unknownCompartment1] → H+ [unknownCompartment1] + potassium [unknownCompartment3]
   Genes: 511145.12.peg.1422_org1 or 511145.12.peg.3383_org1 or 511145.12.peg.3963_org1

387. magnesium transport via ABC system (MG2abc_org1)
   ATP [unknownCompartment1] + H2O [unknownCompartment1] + magnesium [unknownCompartment3] → ADP [unknownCompartment1] + H+ [unknownCompartment1] + magnesium [unknownCompartment1] + phosphate [unknownCompartment1]

388. magnesium transport in/out via permease (no H+) (MGt5_org1)
   magnesium [unknownCompartment1] ⇌ magnesium [unknownCompartment3]
   Genes: 511145.12.peg.3932_org1

389. nitrite transport in via proton symport, irreversible (NO2t2_org1)
   H+ [unknownCompartment3] + Nitrite [unknownCompartment3] → H+ [unknownCompartment1] + Nitrite [unknownCompartment1]
   Genes: 511145.12.peg.1275_org1 or 511145.12.peg.1535_org1

390. nitrate transport in via nitrite antiport (NO3t7_org1)
   Nitrite [unknownCompartment1] + Nitrate [unknownCompartment3] → Nitrite [unknownCompartment3] + Nitrate [unknownCompartment1]
   Genes: narK or narU

391. propionate transporter, irreversible (PPAt2_org1)
   propionate [unknownCompartment1] → propionate [unknownCompartment3]

392. propionate transport in via proton symport irreversible (PPAt2i_org1)
   H+ [unknownCompartment3] + propionate [unknownCompartment3] → H+ [unknownCompartment1] + propionate [unknownCompartment1]

393. Propionate transport via proton symport reversible (PPAt2r_org1)
   H+ [unknownCompartment1] + propionate [unknownCompartment1] ⇌ H+ [unknownCompartment3] + propionate [unknownCompartment3]

394. L-proline transport via ABC system (PROabc_org1)
   ATP [unknownCompartment1] + H2O [unknownCompartment1] + L-proline [unknownCompartment3] → ADP [unknownCompartment1] + H+ [unknownCompartment1] + phosphate [unknownCompartment1] + L-proline [unknownCompartment1]
   Genes: 511145.12.peg.2769_org1 and 511145.12.peg.2771_org1

395. L-Proline Reversible Transport via Proton Symport (PROt2r_org1)
   H+ [unknownCompartment3] + L-proline [unknownCompartment3] ⇌ H+ [unknownCompartment1] + L-proline [unknownCompartment1]
   Genes: 511145.12.peg.4242_org1

396. L-proline export via diffusion (PROte_org1)
   L-proline [unknownCompartment1] → L-proline [unknownCompartment3]
   Genes: 511145.12.peg.4242_org1

397. Na+/Proline-L Symporter (PROt4_org1)
   Sodium [unknownCompartment3] + L-proline [unknownCompartment3] → Sodium [unknownCompartment1] + L-proline [unknownCompartment1]
   Genes: 511145.12.peg.1055_org1

398. D-ribose transport out via ABC system (RIBABCte_org1)
   ATP [unknownCompartment1] + H2O [unknownCompartment1] + D-ribose [unknownCompartment1] → ADP [unknownCompartment1] + H+ [unknownCompartment1] + phosphate [unknownCompartment1] + D-ribose [unknownCompartment3]
   Genes: 511145.12.peg.3873_org1 and 511145.12.peg.3874_org1 and 511145.12.peg.3875_org1 and 511145.12.peg.3876_org1

399. D-ribose transport via ABC system (RIBabc_org1)
   ATP [unknownCompartment1] + H2O [unknownCompartment1] + D-ribose [unknownCompartment3] → ADP [unknownCompartment1] + H+ [unknownCompartment1] + phosphate [unknownCompartment1] + D-ribose [unknownCompartment1]
   Genes: 511145.12.peg.3873_org1 and 511145.12.peg.3874_org1 and 511145.12.peg.3875_org1 and 511145.12.peg.3876_org1

400. sulfate transport in via proton symport (SO4t2_org1)
   H+ [unknownCompartment3] + sulfate [unknownCompartment3] ⇌ H+ [unknownCompartment1] + sulfate [unknownCompartment1]

401. Active Transport (r1162_org1)
   ATP [unknownCompartment1] + H2O [unknownCompartment1] + sulfate [unknownCompartment1] → ADP [unknownCompartment1] + H+ [unknownCompartment1] + phosphate [unknownCompartment1] + sulfate [unknownCompartment3]
   Genes: 511145.12.peg.2507_org1 or (511145.12.peg.2517_org1 and 511145.12.peg.2518_org1 and 511145.12.peg.2519_org1 and 511145.12.peg.2520_org1)

402. Copper transport via ABC system (Cuabc_org2)
   ATP [unknownCompartment2] + Cu2+ [unknownCompartment4] + H2O [unknownCompartment2] → ADP [unknownCompartment2] + Cu2+ [unknownCompartment2] + H+ [unknownCompartment2] + phosphate [unknownCompartment2]
   Genes: 644042.15.peg.2792_org2 or 644042.15.peg.2519_org2

403. Copper export via ATPase (Cut1_org2)
   ATP [unknownCompartment2] + Cu2+ [unknownCompartment2] + H2O [unknownCompartment2] → ADP [unknownCompartment2] + Cu2+ [unknownCompartment4] + H+ [unknownCompartment2] + phosphate [unknownCompartment2]
   Genes: 644042.15.peg.2792_org2 or 644042.15.peg.2519_org2

404. FOLt (FOLt_org2)
   Folate [unknownCompartment4] + H+ [unknownCompartment4] ⇌ Folate [unknownCompartment2] + H+ [unknownCompartment2]

405. Folate secretion (FOLte_org2)
   Folate [unknownCompartment2] → Folate [unknownCompartment4]

406. L-lysine reversible transport via proton symport (LYSt2r_org2)
   H+ [unknownCompartment4] + L-lysinium(1+) [unknownCompartment4] ⇌ H+ [unknownCompartment2] + L-lysinium(1+) [unknownCompartment2]
   Genes: 644042.15.peg.853_org2

407. L-lysine transport out via proton antiport (cytoplasm to extracellular) (LYSt3_org2)
   H+ [unknownCompartment4] + L-lysinium(1+) [unknownCompartment2] → H+ [unknownCompartment2] + L-lysinium(1+) [unknownCompartment4]
   Genes: 644042.15.peg.1203_org2

408. magnesium transport via ABC system (MG2abc_org2)
   ATP [unknownCompartment2] + H2O [unknownCompartment2] + magnesium [unknownCompartment4] → ADP [unknownCompartment2] + H+ [unknownCompartment2] + magnesium [unknownCompartment2] + phosphate [unknownCompartment2]

409. magnesium transport in/out via permease (no H+) (MGt5_org2)
   magnesium [unknownCompartment2] ⇌ magnesium [unknownCompartment4]
   Genes: 644042.15.peg.1892_org2 or 644042.15.peg.2127_org2

410. nitrite transport in via proton symport, reversible (NO2t2r_org2)
   H+ [unknownCompartment4] + Nitrite [unknownCompartment4] ⇌ H+ [unknownCompartment2] + Nitrite [unknownCompartment2]
   Genes: 644042.15.peg.1267_org2

411. nitrate transport in via nitrite antiport (NO3t7_org2)
   Nitrite [unknownCompartment2] + Nitrate [unknownCompartment4] → Nitrite [unknownCompartment4] + Nitrate [unknownCompartment2]

412. D-ribose transport out via ABC system (RIBABCte_org2)
   ATP [unknownCompartment2] + H2O [unknownCompartment2] + D-ribose [unknownCompartment2] → ADP [unknownCompartment2] + H+ [unknownCompartment2] + phosphate [unknownCompartment2] + D-ribose [unknownCompartment4]
   Genes: 644042.15.peg.3023_org2

413. D-ribose transport via ABC system (RIBabc_org2)
   ATP [unknownCompartment2] + H2O [unknownCompartment2] + D-ribose [unknownCompartment4] → ADP [unknownCompartment2] + H+ [unknownCompartment2] + phosphate [unknownCompartment2] + D-ribose [unknownCompartment2]
   Genes: 644042.15.peg.3022_org2 or 644042.15.peg.3023_org2